Cardiolipin Biosynthesis CL(16:1(9Z)/16:0/18:0/20:5(5Z,8Z,11Z,14Z,17Z)) (SMP0283903)

Organism: Mus musculus
Category: Metabolite Pathway / Metabolic

Summary:
Cardiolipin (CL) is an important component of the inner mitochondrial membrane where it constitutes about 20% of the total lipid composition. It is essential for the optimal function of numerous enzymes that are involved in mitochondrial energy metabolism (Wikipedia). Cardiolipin biosynthesis occurs mainly in the mitochondria, but there also exists an alternative synthesis route for CDP-diacylglycerol that takes place in the endoplasmic reticulum. This second route may supplement this pathway. All membrane-localized enzymes are coloured dark green in the image. First, dihydroxyacetone phosphate (or glycerone phosphate) from glycolysis is used by the cytosolic enzyme glycerol-3-phosphate dehydrogenase [NAD(+)] to synthesize sn-glycerol 3-phosphate. Second, the mitochondrial outer membrane enzyme glycerol-3-phosphate acyltransferase esterifies an acyl-group to the sn-1 position of sn-glycerol 3-phosphate to form 1-acyl-sn-glycerol 3-phosphate (lysophosphatidic acid or LPA). Third, the enzyme 1-acyl-sn-glycerol-3-phosphate acyltransferase converts LPA into phosphatidic acid (PA or 1,2-diacyl-sn-glycerol 3-phosphate) by esterifying an acyl-group to the sn-2 position of the glycerol backbone. PA is then transferred to the inner mitochondrial membrane to continue cardiolipin synthesis. Fourth, magnesium-dependent phosphatidate cytidylyltransferase catalyzes the conversion of PA into CDP-diacylglycerol. Fifth, CDP-diacylglycerol--glycerol-3-phosphate 3-phosphatidyltransferase synthesizes phosphatidylglycerophosphate (PGP). Sixth, phosphatidylglycerophosphatase and protein-tyrosine phosphatase dephosphorylates PGP to form phosphatidylglycerol (PG). Last, cardiolipin synthase catalyzes the synthesis of cardiolipin by transferring a phosphatidyl group from a second CDP-diacylglycerol to PG. It requires a divalent metal cation cofactor.

Proteins:
Glycerol-3-phosphate dehydrogenase [NAD(+)], cytoplasmic (Gpd1, P13707); Glycerol-3-phosphate dehydrogenase [NAD(+)], cytoplasmic (Gpd1, Q5DTS5); 1-Acyl-sn-glycerol-3-phosphate acyltransferase epsilon (Agpat5, Q9D1E8); 1-acyl-sn-glycerol-3-phosphate acyltransferase epsilon (Agpat5, Q8CGN6); Phosphatidate cytidylyltransferase 2 (Cds2, Q99L43); Phosphatidate cytidylyltransferase 2 (Cds2, Q6NSU1); CDP-diacylglycerol--glycerol-3-phosphate 3-phosphatidyltransferase, mitochondrial (Pgs1, Q8BHF7); CDP-diacylglycerol--glycerol-3-phosphate 3-phosphatidyltransferase, mitochondrial (Pgs1, Q8R4R7); Phosphatidylglycerophosphatase and protein-tyrosine phosphatase 1 (Ptpmt1, Q66GT5); Phosphatidylglycerophosphatase and protein-tyrosine phosphatase 1 (Ptpmt1, Q9D622); Glycerol-3-phosphate acyltransferase; Cardiolipin synthase

Genes in the diagram:
Gpam, Crls1

Metabolites:
CDP-DG(16:1(9Z)/16:0); CDP-DG(18:0/20:5(5Z,8Z,11Z,14Z,17Z)); Coenzyme A; Cytidine monophosphate; Cytidine triphosphate; Dihydroxyacetone phosphate; Glycerol 3-phosphate; Hydrogen Ion; LysoPA(16:1(9Z)/0:0); NAD; NADH; PA(16:1(9Z)/16:0); PG(16:0/16:0); PGP(16:1(9Z)/16:0); Phosphate; Pyrophosphate; Water

Reactions among these elements:
1. Cytidine triphosphate + PA(16:1(9Z)/16:0) => Pyrophosphate + CDP-DG(16:1(9Z)/16:0); enzyme: Phosphatidate cytidylyltransferase 2 (Cds2)
2. Dihydroxyacetone phosphate + NADH => Glycerol 3-phosphate + NAD; enzyme: Glycerol-3-phosphate dehydrogenase [NAD(+)], cytoplasmic (Gpd1)
3. CDP-DG(16:1(9Z)/16:0) + Glycerol 3-phosphate => PGP(16:1(9Z)/16:0) + Cytidine monophosphate; enzyme: CDP-diacylglycerol--glycerol-3-phosphate 3-phosphatidyltransferase, mitochondrial (Pgs1)

References:
PMID 3027100, PMID 3755721, PMID 3015943, PMID 1721057, PMID 16682971, PMID 16141072